One subsystem of Burkholderia.gladioli_22_model (LanCong07/maize), a genome-scale metabolic model of Burkholderia gladioli: 3 reactions and 2 genes.
The model file names no subsystems; reactions are grouped by the subsystem or pathway that their identifiers have in BiGG, VMH, KEGG or MetaCyc, so a group may be only a fragment of its pathway.

1. L-aminoadipate-semialdehyde dehydrogenase (NADH), EC 1.2.1.31
   L 2 Aminoadipate 6 semialdehyde + H2O + NAD+ -> L 2 Aminoadipate + 2 H+ + NADH  (cytosol)
   Genes: bin1_fa_43
   Rhea 12308, 12309; KEGG R03102; MetaNetX MNXR95158

2. 2 aminoadipate transaminase, EC 2.6.1.39
   2 Oxoadipate + L-Glutamate <-> L 2 Aminoadipate + 2-Oxoglutarate  (cytosol)
   Rhea 12601, 12602; KEGG R01939; MetaNetX MNXR95160

3. Glutaryl CoAdihydrolipoamide S succinyltransferase, EC 2.3.1.61
   S-Glutaryldihydrolipoamide + CoA <-> Dihydrolipoamide + Glutaryl-CoA mitochondria  (cytosol)
   Genes: bin1_fa_48
   MetaNetX MNXR100213

Subsystem: Lysine metabolism